Glyoxylate and dicarboxylate metabolism in Salmonella enterica subsp enterica serovar Typhimurium str SL1344
Subsystem of AGORA2 Salmonella enterica subsp enterica serovar Typhimurium str SL1344, a genome-scale metabolic model of Salmonella enterica subsp enterica serovar Typhimurium str SL1344, version 2.01. It holds 13 reactions and 34 genes.

1. 2-Hydroxy-3-oxoadipate glyoxylate-lyase (carboxylating) (2H3OGL)
   2-Hydroxy-3-oxoadipate + Carbon dioxide <=> 2-Oxoglutarate + glyoxylate + proton  (cytosol)
   Genes: SL1344_RS11850

2. glyoxalate carboligase (GLXCL), EC 4.1.1.47
   2 glyoxylate + proton => 2-Hydroxy-3-oxopropanoate + Carbon dioxide  (cytosol)
   Genes: SL1344_RS02630 or WP_001096865.1

3. hydroxypyruvate isomerase (HPYRI), EC 5.3.1.22
   3-hydroxypyruvate <=> 2-Hydroxy-3-oxopropanoate  (cytosol)
   Genes: SL1344_RS02635 or WP_000943591.1 or SL1344_RS15085

4. tartronate semialdehyde reductase irreversible (TRSAR)
   2-Hydroxy-3-oxopropanoate + proton + Nicotinamide adenine dinucleotide - reduced => D-glycerate + Nicotinamide adenine dinucleotide  (cytosol)
   Genes: (SL1344_RS02640 or SL1344_RS16780 or WP_000178106.1 or WP_000765810.1) or (WP_000178106.1 or WP_000765810.1 or SL1344_RS02640 or SL1344_RS16780)

5. Glycerate Kinase (GLYCK2), EC 2.7.1.165, 2.7.1.31
   ATP + D-glycerate => D-Glycerate 2-phosphate + ADP + proton  (cytosol)
   Genes: SL1344_RS12505 or SL1344_RS07205

6. tartronate semialdehyde reductase, NADP (TRSARry), EC 1.1.1.60
   2-Hydroxy-3-oxopropanoate + proton + Nicotinamide adenine dinucleotide phosphate - reduced <=> D-glycerate + Nicotinamide adenine dinucleotide phosphate  (cytosol)
   Genes: (SL1344_RS02640 or SL1344_RS16780 or WP_000178106.1 or WP_000765810.1) or (WP_000178106.1 or WP_000765810.1 or SL1344_RS02640 or SL1344_RS16780)

7. Glyoxylate Oxidase (GLXO1)
   glyoxylate + Water + Nicotinamide adenine dinucleotide => 2 proton + Nicotinamide adenine dinucleotide - reduced + oxalate(2-)  (cytosol)
   Genes: WP_000153505.1 or SL1344_RS16185 or WP_001097680.1 or WP_000183985.1

8. Glyoxylate synthase, reversible (GLXS), EC 2.3.3.9
   Coenzyme A + proton + L-malate <=> Acetyl-CoA + glyoxylate + Water  (cytosol)
   Genes: 216597.6.4584_44.peg

9. formamidase (FORAMD), EC 3.5.1.49
   Formamide + Water => Formate + Ammonium  (cytosol)

10. Formate Dehydrogenase (FDH), EC 1.2.1.2
   Formate + Nicotinamide adenine dinucleotide => Carbon dioxide + Nicotinamide adenine dinucleotide - reduced  (cytosol)
   Genes: SL1344_RS07810 or (SL1344_RS07820 or SL1344_RS07825) or SL1344_RS07815 or (SL1344_RS20740 or SL1344_RS20745) or SL1344_RS20730 or SL1344_RS20735 or SL1344_RS20750

11. lacaldehyde reductase (S-propane-1,2-diol forming) (LCARS), EC 1.1.1.77
   proton + (S)-lactaldehyde + Nicotinamide adenine dinucleotide - reduced <=> (S)-propane-1,2-diol + Nicotinamide adenine dinucleotide  (cytosol)
   Genes: (WP_000013565.1 or WP_000009249.1 or SL1344_RS15380) or (WP_000013565.1 or WP_000009249.1 or SL1344_RS15380)

12. Phosphoglycolate Phosphatase (PGLYCP), EC 3.1.3.18
   2-phosphonatoglycolate(3-) + Water => glycolate + hydrogenphosphate  (cytosol)
   Genes: SL1344_RS17970 or WP_000359655.1

13. L(+)-tartrate dehydratase (TARTD), EC 4.2.1.32
   L-tartrate => Water + Oxaloacetate  (cytosol)
   Genes: SL1344_RS17325 or (SL1344_RS03860 or SL1344_RS17330)

Genes: SL1344_RS11850, SL1344_RS07810, SL1344_RS07820, SL1344_RS07825, SL1344_RS07815, SL1344_RS20740, SL1344_RS20745, SL1344_RS20730, SL1344_RS20735, SL1344_RS20750, SL1344_RS02630, WP_001096865.1, WP_000153505.1, SL1344_RS16185, WP_001097680.1, WP_000183985.1, 216597.6.4584_44.peg, SL1344_RS12505, SL1344_RS07205, SL1344_RS02635, WP_000943591.1, SL1344_RS15085, WP_000013565.1, WP_000009249.1, SL1344_RS15380, SL1344_RS17970, WP_000359655.1, SL1344_RS17325, SL1344_RS03860, SL1344_RS17330, SL1344_RS02640, SL1344_RS16780, WP_000178106.1, WP_000765810.1